Butanoate metabolism in Limosilactobacillus reuteri subsp. murium
Subsystem of Lactobacillus reuteri lpuph (Tjmoutinho/Lactobacillus), a genome-scale metabolic model of Limosilactobacillus reuteri subsp. murium. It holds 3 reactions and 2 genes.
The model file names no subsystems; reactions are grouped by the subsystem or pathway that their identifiers have in BiGG, VMH, KEGG or MetaCyc, so a group may be only a fragment of its pathway.

- NAD + BDOH <-> NADH + H+ + ACTN in the cytosol. (R,R)-Butane-2,3-diol:NAD+ oxidoreductase (EC 1.1.1.4), encoded by 863368_._3_._peg_._466.
- ACTN <-> (S)-Acetoin in the cytosol. (R)-Acetoin racemase (EC 5.1.2.4), encoded by 863368_._3_._peg_._1570.
- NAD + ACTN <-> NADH + H+ + DTYL in the cytosol. Acetoin:NAD+ oxidoreductase (EC 1.1.1.-, 1.1.1.304, 1.1.1.5), encoded by 863368_._3_._peg_._466.